Fatty acid synthesis in Bacillus cereus BDRD ST24 (part 1 of 2)
Subsystem of AGORA2 Bacillus cereus BDRD ST24, a genome-scale metabolic model of Bacillus cereus BDRD ST24, version 2.01. It holds 127 reactions and 30 genes.

- 2-methylpropionyl-ACP,isobutyryl-ACP + proton + Malonyl-[acyl-carrier protein] → 4-methyl-3-oxo-pentanoyl-ACP + acyl carrier protein + Carbon dioxide in the cytosol. 2-methylpropionyl-ACPmalonyl-[acyl-carrier-protein] C-acyltransferase (decarboxylating) (EC 2.3.1.41), encoded by BCERE0012_RS05775 and BCERE0012_RS05770.
- 4-methyl-3-oxo-pentanoyl-ACP + proton + Nicotinamide adenine dinucleotide phosphate - reduced ⇌ 4-methyl-3-hydroxy-pentanoyl-ACP + Nicotinamide adenine dinucleotide phosphate in the cytosol. 4-methyl-3-oxo-pentanoyl-ACPNADP+ oxidoreductase (EC 1.1.1.100), encoded by BCERE0012_RS22140 or BCERE0012_RS18275 or BCERE0012_RS16840 or BCERE0012_RS19125 or BCERE0012_RS09335.
- 3-methylbutanoyl-ACP,isovaleryl-ACP + proton + Malonyl-[acyl-carrier protein] → 5-methyl-3-oxo-hexanoyl-ACP + acyl carrier protein + Carbon dioxide in the cytosol. 3-methylbutanoyl-ACPmalonyl-[acyl-carrier-protein] C-acyltransferase (decarboxylating) (EC 2.3.1.41), encoded by BCERE0012_RS05770 and BCERE0012_RS05775.
- 5-methyl-3-oxo-hexanoyl-ACP + proton + Nicotinamide adenine dinucleotide phosphate - reduced ⇌ 5-methyl-3-hydroxy-hexanoyl-ACP + Nicotinamide adenine dinucleotide phosphate in the cytosol. 5-methyl-3-oxo-hexanoyl-ACPNADP+ oxidoreductase (EC 1.1.1.100), encoded by BCERE0012_RS22140 or BCERE0012_RS18275 or BCERE0012_RS16840 or BCERE0012_RS19125 or BCERE0012_RS09335.
- 5-methyl-3-hydroxy-hexanoyl-ACP → 5-methyl-trans-hex-2-enoyl-ACP + Water in the cytosol. 5-methyl-3-hydroxy-hexanoyl-ACP hydro-lyase (EC 4.2.1.59), no gene assigned.
- 5-methyl-trans-hex-2-enoyl-ACP + proton + Nicotinamide adenine dinucleotide - reduced → 5-methyl-hexanoyl-ACP + Nicotinamide adenine dinucleotide in the cytosol. 5-methyl-trans-hex-2-enoyl-ACPNAD+ oxidoreductase (A-specific) (EC 1.3.1.9), encoded by BCERE0012_RS05840.
- 5-methyl-hexanoyl-ACP + proton + Malonyl-[acyl-carrier protein] → 7-methyl-3-oxo-octanoyl-ACP + acyl carrier protein + Carbon dioxide in the cytosol. 5-methyl-hexanoyl-ACPmalonyl-[acyl-carrier-protein] C-acyltransferase (decarboxylating) (EC 2.3.1.41), encoded by BCERE0012_RS05770 and BCERE0012_RS05775.
- 7-methyl-3-oxo-octanoyl-ACP + proton + Nicotinamide adenine dinucleotide phosphate - reduced ⇌ 7-methyl-3-hydroxy-octanoyl-ACP + Nicotinamide adenine dinucleotide phosphate in the cytosol. 7-methyl-3-oxo-octanoyl-ACPNADP+ oxidoreductase (EC 1.1.1.100), encoded by BCERE0012_RS18275 or BCERE0012_RS22140 or BCERE0012_RS19125 or BCERE0012_RS16840 or BCERE0012_RS09335.
- 7-methyl-3-hydroxy-octanoyl-ACP → 7-methyl-trans-oct-2-enoyl-ACP + Water in the cytosol. 7-methyl-3-hydroxy-octanoyl-ACP hydro-lyase (EC 4.2.1.59), no gene assigned.
- 7-methyl-trans-oct-2-enoyl-ACP + proton + Nicotinamide adenine dinucleotide - reduced → 7-methyl-octanoyl-ACP + Nicotinamide adenine dinucleotide in the cytosol. 7-methyl-trans-oct-2-enoyl-ACPNAD+ oxidoreductase (A-specific) (EC 1.3.1.9), encoded by BCERE0012_RS05840.
- 7-methyl-octanoyl-ACP + proton + Malonyl-[acyl-carrier protein] → 9-methyl-3-oxo-decanoyl-ACP + acyl carrier protein + Carbon dioxide in the cytosol. 7-methyl-octanoyl-ACPmalonyl-[acyl-carrier-protein] C-acyltransferase (decarboxylating) (EC 2.3.1.41), encoded by BCERE0012_RS05775 and BCERE0012_RS05770.
- 9-methyl-3-oxo-decanoyl-ACP + proton + Nicotinamide adenine dinucleotide phosphate - reduced ⇌ 9-methyl-3-hydroxy-decanoyl-ACP + Nicotinamide adenine dinucleotide phosphate in the cytosol. 9-methyl-3-oxo-decanoyl-ACPNADP+ oxidoreductase (EC 1.1.1.100), encoded by BCERE0012_RS19125 or BCERE0012_RS16840 or BCERE0012_RS09335 or BCERE0012_RS18275 or BCERE0012_RS22140.
- 9-methyl-3-hydroxy-decanoyl-ACP → 9-methyl-trans-dec-2-enoyl-ACP + Water in the cytosol. 9-methyl-3-hydroxy-decanoyl-ACP hydro-lyase (EC 4.2.1.59), no gene assigned.
- 9-methyl-trans-dec-2-enoyl-ACP + proton + Nicotinamide adenine dinucleotide - reduced → 9-methyl-decanoyl-ACP + Nicotinamide adenine dinucleotide in the cytosol. 9-methyl-trans-dec-2-enoyl-ACPNAD+ oxidoreductase (A-specific) (EC 1.3.1.9), encoded by BCERE0012_RS05840.
- 9-methyl-decanoyl-ACP + proton + Malonyl-[acyl-carrier protein] → 11-methyl-3-oxo-dodecanoyl-ACP + acyl carrier protein + Carbon dioxide in the cytosol. 9-methyl-decanoyl-ACPmalonyl-[acyl-carrier-protein] C-acyltransferase (decarboxylating) (EC 2.3.1.41), encoded by BCERE0012_RS05770 and BCERE0012_RS05775.
- 11-methyl-3-oxo-dodecanoyl-ACP + proton + Nicotinamide adenine dinucleotide phosphate - reduced ⇌ 11-methyl-3-hydroxy-dodecanoyl-ACP + Nicotinamide adenine dinucleotide phosphate in the cytosol. 11-methyl-3-oxo-dodecanoyl-ACPNADP+ oxidoreductase (EC 1.1.1.100), encoded by BCERE0012_RS22140 or BCERE0012_RS18275 or BCERE0012_RS19125 or BCERE0012_RS09335 or BCERE0012_RS16840.
- 11-methyl-3-hydroxy-dodecanoyl-ACP → 11-methyl-trans-dodec-2-enoyl-ACP + Water in the cytosol. 11-methyl-3-hydroxy-dodecanoyl-ACP hydro-lyase (EC 4.2.1.59), no gene assigned.
- 11-methyl-trans-dodec-2-enoyl-ACP + proton + Nicotinamide adenine dinucleotide - reduced → 11-methyl-dodecanoyl-ACP + Nicotinamide adenine dinucleotide in the cytosol. 11-methyl-trans-dodec-2-enoyl-ACPNAD+ oxidoreductase (A-specific) (EC 1.3.1.9), encoded by BCERE0012_RS05840.
- 11-methyl-dodecanoyl-ACP + proton + Malonyl-[acyl-carrier protein] → 13-methyl-3-oxo-tetra-decanoyl-ACP + acyl carrier protein + Carbon dioxide in the cytosol. 11-methyl-dodecanoyl-ACPmalonyl-[acyl-carrier-protein] C-acyltransferase (decarboxylating) (EC 2.3.1.41), encoded by BCERE0012_RS05775 and BCERE0012_RS05770.
- 13-methyl-3-oxo-tetra-decanoyl-ACP + proton + Nicotinamide adenine dinucleotide phosphate - reduced ⇌ 13-methyl-3-hydroxy-tetra-decanoyl-ACP + Nicotinamide adenine dinucleotide phosphate in the cytosol. 13-methyl-3-oxo-tetra-decanoyl-ACPNADP+ oxidoreductase (EC 1.1.1.100), encoded by BCERE0012_RS19125 or BCERE0012_RS16840 or BCERE0012_RS09335 or BCERE0012_RS18275 or BCERE0012_RS22140.
- 13-methyl-3-hydroxy-tetra-decanoyl-ACP → 13-methyl-trans-tetra-dec-2-enoyl-ACP + Water in the cytosol. 13-methyl-3-hydroxy-tetra-decanoyl-ACP hydro-lyase (EC 4.2.1.59), no gene assigned.
- 13-methyl-trans-tetra-dec-2-enoyl-ACP + proton + Nicotinamide adenine dinucleotide - reduced → 13-methyl-tetra-decanoyl-ACP + Nicotinamide adenine dinucleotide in the cytosol. 13-methyl-trans-tetra-dec-2-enoyl-ACPNAD+ oxidoreductase (A-specific) (EC 1.3.1.9), encoded by BCERE0012_RS05840.
- 13-methyl-tetra-decanoyl-ACP + proton + Malonyl-[acyl-carrier protein] → 15-methyl-3-oxo-hexa-decanoyl-ACP + acyl carrier protein + Carbon dioxide in the cytosol. 13-methyl-tetra-decanoyl-ACPmalonyl-[acyl-carrier-protein] C-acyltransferase (decarboxylating) (EC 2.3.1.41), encoded by BCERE0012_RS05770 and BCERE0012_RS05775.
- 15-methyl-3-oxo-hexa-decanoyl-ACP + proton + Nicotinamide adenine dinucleotide phosphate - reduced ⇌ 15-methyl-3-hydroxy-hexa-decanoyl-ACP + Nicotinamide adenine dinucleotide phosphate in the cytosol. 15-methyl-3-oxo-hexa-decanoyl-ACPNADP+ oxidoreductase (EC 1.1.1.100), encoded by BCERE0012_RS22140 or BCERE0012_RS18275 or BCERE0012_RS19125 or BCERE0012_RS16840 or BCERE0012_RS09335.
- 15-methyl-3-hydroxy-hexa-decanoyl-ACP → 15-methyl-trans-hexa-dec-2-enoyl-ACP + Water in the cytosol. 15-methyl-3-hydroxy-hexa-decanoyl-ACP hydro-lyase (EC 4.2.1.59), no gene assigned.
- 15-methyl-trans-hexa-dec-2-enoyl-ACP + proton + Nicotinamide adenine dinucleotide - reduced → 15-methyl-hexa-decanoyl-ACP + Nicotinamide adenine dinucleotide in the cytosol. 15-methyl-trans-hexa-dec-2-enoyl-ACPNAD+ oxidoreductase (A-specific) (EC 1.3.1.9), encoded by BCERE0012_RS05840.
- 2-methylbutanoyl-ACP,2-methylbutyryl-ACP + proton + Malonyl-[acyl-carrier protein] → 4-methyl-3-oxo-hexanoyl-ACP + acyl carrier protein + Carbon dioxide in the cytosol. 4-methyl-3-oxo-hexanoyl-ACPmalonyl-[acyl-carrier-protein] C-acyltransferase (decarboxylating) (EC 2.3.1.41), encoded by BCERE0012_RS05770 and BCERE0012_RS05775.
- 4-methyl-3-oxo-hexanoyl-ACP + proton + Nicotinamide adenine dinucleotide phosphate - reduced ⇌ 4-methyl-3-hydroxy-hexanoyl-ACP + Nicotinamide adenine dinucleotide phosphate in the cytosol. 4-methyl-3-oxo-hexanoyl-ACPNADP+ oxidoreductase (EC 1.1.1.100), encoded by BCERE0012_RS18275 or BCERE0012_RS22140 or BCERE0012_RS19125 or BCERE0012_RS16840 or BCERE0012_RS09335.
- 4-methyl-3-hydroxy-hexanoyl-ACP → 4-methyl-trans-hex-2-enoyl-ACP + Water in the cytosol. 4-methyl-3-hydroxy-hexanoyl-ACP hydro-lyase (EC 4.2.1.59), no gene assigned.
- 4-methyl-trans-hex-2-enoyl-ACP + proton + Nicotinamide adenine dinucleotide - reduced → 4-methyl-hexanoyl-ACP + Nicotinamide adenine dinucleotide in the cytosol. 4-methyl-trans-hex-2-enoyl-ACPNAD+ oxidoreductase (A-specific) (EC 1.3.1.9), encoded by BCERE0012_RS05840.
- 4-methyl-hexanoyl-ACP + proton + Malonyl-[acyl-carrier protein] → 6-methyl-3-oxo-octanoyl-ACP + acyl carrier protein + Carbon dioxide in the cytosol. 4-methyl-hexanoyl-ACPmalonyl-[acyl-carrier-protein] C-acyltransferase (decarboxylating) (EC 2.3.1.41), encoded by BCERE0012_RS05770 and BCERE0012_RS05775.
- 6-methyl-3-oxo-octanoyl-ACP + proton + Nicotinamide adenine dinucleotide phosphate - reduced ⇌ 6-methyl-3-hydroxy-octanoyl-ACP + Nicotinamide adenine dinucleotide phosphate in the cytosol. 6-methyl-3-oxo-octanoyl-ACPNADP+ oxidoreductase (EC 1.1.1.100), encoded by BCERE0012_RS09335 or BCERE0012_RS19125 or BCERE0012_RS16840 or BCERE0012_RS22140 or BCERE0012_RS18275.
- 6-methyl-3-hydroxy-octanoyl-ACP → 6-methyl-trans-oct-2-enoyl-ACP + Water in the cytosol. 6-methyl-3-hydroxy-octanoyl-ACP hydro-lyase (EC 4.2.1.59), no gene assigned.
- 6-methyl-trans-oct-2-enoyl-ACP + proton + Nicotinamide adenine dinucleotide - reduced → 6-methyl-octanoyl-ACP + Nicotinamide adenine dinucleotide in the cytosol. 6-methyl-trans-oct-2-enoyl-ACPNAD+ oxidoreductase (A-specific) (EC 1.3.1.9), encoded by BCERE0012_RS05840.
- 6-methyl-octanoyl-ACP + proton + Malonyl-[acyl-carrier protein] → 8-methyl-3-oxo-decanoyl-ACP + acyl carrier protein + Carbon dioxide in the cytosol. 6-methyl-octanoyl-ACPmalonyl-[acyl-carrier-protein] C-acyltransferase (decarboxylating) (EC 2.3.1.41), encoded by BCERE0012_RS05775 and BCERE0012_RS05770.
- 8-methyl-3-oxo-decanoyl-ACP + proton + Nicotinamide adenine dinucleotide phosphate - reduced ⇌ 8-methyl-3-hydroxy-decanoyl-ACP + Nicotinamide adenine dinucleotide phosphate in the cytosol. 8-methyl-3-oxo-decanoyl-ACPNADP+ oxidoreductase (EC 1.1.1.100), encoded by BCERE0012_RS19125 or BCERE0012_RS09335 or BCERE0012_RS16840 or BCERE0012_RS22140 or BCERE0012_RS18275.
- 8-methyl-3-hydroxy-decanoyl-ACP → 8-methyl-trans-dec-2-enoyl-ACP + Water in the cytosol. 8-methyl-3-hydroxy-decanoyl-ACP hydro-lyase (EC 4.2.1.59), no gene assigned.
- 8-methyl-trans-dec-2-enoyl-ACP + proton + Nicotinamide adenine dinucleotide - reduced → 8-methyl-decanoyl-ACP + Nicotinamide adenine dinucleotide in the cytosol. 8-methyl-trans-dec-2-enoyl-ACPNAD+ oxidoreductase (A-specific) (EC 1.3.1.9), encoded by BCERE0012_RS05840.
- 8-methyl-decanoyl-ACP + proton + Malonyl-[acyl-carrier protein] → 10-methyl-3-oxo-dodecanoyl-ACP + acyl carrier protein + Carbon dioxide in the cytosol. 8-methyl-decanoyl-ACPmalonyl-[acyl-carrier-protein] C-acyltransferase (decarboxylating) (EC 2.3.1.41), encoded by BCERE0012_RS05775 and BCERE0012_RS05770.
- 10-methyl-3-oxo-dodecanoyl-ACP + proton + Nicotinamide adenine dinucleotide phosphate - reduced ⇌ 10-methyl-3-hydroxy-dodecanoyl-ACP + Nicotinamide adenine dinucleotide phosphate in the cytosol. 10-methyl-3-oxo-dodecanoyl-ACPNADP+ oxidoreductase (EC 1.1.1.100), encoded by BCERE0012_RS19125 or BCERE0012_RS16840 or BCERE0012_RS09335 or BCERE0012_RS22140 or BCERE0012_RS18275.
- 10-methyl-3-hydroxy-dodecanoyl-ACP → 10-methyl-trans-dodec-2-enoyl-ACP + Water in the cytosol. 10-methyl-3-hydroxy-dodecanoyl-ACP hydro-lyase (EC 4.2.1.59), no gene assigned.
- 10-methyl-trans-dodec-2-enoyl-ACP + proton + Nicotinamide adenine dinucleotide - reduced → 10-methyl-dodecanoyl-ACP + Nicotinamide adenine dinucleotide in the cytosol. 10-methyl-trans-dodec-2-enoyl-ACPNAD+ oxidoreductase (A-specific) (EC 1.3.1.9), encoded by BCERE0012_RS05840.
- 10-methyl-dodecanoyl-ACP + proton + Malonyl-[acyl-carrier protein] → 12-methyl-3-oxo-tetra-decanoyl-ACP + acyl carrier protein + Carbon dioxide in the cytosol. 10-methyl-dodecanoyl-ACPmalonyl-[acyl-carrier-protein] C-acyltransferase (decarboxylating) (EC 2.3.1.41), encoded by BCERE0012_RS05770 and BCERE0012_RS05775.
- 12-methyl-3-oxo-tetra-decanoyl-ACP + proton + Nicotinamide adenine dinucleotide phosphate - reduced ⇌ 12-methyl-3-hydroxy-tetra-decanoyl-ACP + Nicotinamide adenine dinucleotide phosphate in the cytosol. 12-methyl-3-oxo-tetra-decanoyl-ACPNADP+ oxidoreductase (EC 1.1.1.100), encoded by BCERE0012_RS18275 or BCERE0012_RS22140 or BCERE0012_RS19125 or BCERE0012_RS09335 or BCERE0012_RS16840.
- 12-methyl-3-hydroxy-tetra-decanoyl-ACP → 12-methyl-trans-tetra-dec-2-enoyl-ACP + Water in the cytosol. 12-methyl-3-hydroxy-tetra-decanoyl-ACP hydro-lyase (EC 4.2.1.59), no gene assigned.
- 12-methyl-trans-tetra-dec-2-enoyl-ACP + proton + Nicotinamide adenine dinucleotide - reduced → 12-methyl-tetra-decanoyl-ACP + Nicotinamide adenine dinucleotide in the cytosol. 12-methyl-trans-tetra-dec-2-enoyl-ACPNAD+ oxidoreductase (A-specific) (EC 1.3.1.9), encoded by BCERE0012_RS05840.
- 12-methyl-tetra-decanoyl-ACP + proton + Malonyl-[acyl-carrier protein] → 14-methyl-3-oxo-hexa-decanoyl-ACP + acyl carrier protein + Carbon dioxide in the cytosol. 12-methyl-tetra-decanoyl-ACPmalonyl-[acyl-carrier-protein] C-acyltransferase (decarboxylating) (EC 2.3.1.41), encoded by BCERE0012_RS05775 and BCERE0012_RS05770.
- 14-methyl-3-oxo-hexa-decanoyl-ACP + proton + Nicotinamide adenine dinucleotide phosphate - reduced ⇌ 14-methyl-3-hydroxy-hexa-decanoyl-ACP + Nicotinamide adenine dinucleotide phosphate in the cytosol. 14-methyl-3-oxo-hexa-decanoyl-ACPNADP+ oxidoreductase (EC 1.1.1.100), encoded by BCERE0012_RS16840 or BCERE0012_RS19125 or BCERE0012_RS09335 or BCERE0012_RS22140 or BCERE0012_RS18275.
- 14-methyl-3-hydroxy-hexa-decanoyl-ACP → 14-methyl-trans-hexa-dec-2-enoyl-ACP + Water in the cytosol. 14-methyl-3-hydroxy-hexa-decanoyl-ACP hydro-lyase (EC 4.2.1.59), no gene assigned.
- 14-methyl-trans-hexa-dec-2-enoyl-ACP + proton + Nicotinamide adenine dinucleotide - reduced → 14-methyl-hexa-decanoyl-ACP + Nicotinamide adenine dinucleotide in the cytosol. 14-methyl-trans-hexa-dec-2-enoyl-ACPNAD+ oxidoreductase (A-specific) (EC 1.3.1.9), encoded by BCERE0012_RS05840.
- 10-methyl-trans-undec-2-enoyl-ACP + proton + Nicotinamide adenine dinucleotide - reduced → 10-methyl-undecanoyl-ACP + Nicotinamide adenine dinucleotide in the cytosol. 10-methyl-trans-undec-2-enoyl-ACPNAD+ oxidoreductase (A-specific) (EC 1.3.1.9), encoded by BCERE0012_RS05840.
- 10-methyl-undecanoyl-ACP + proton + Malonyl-[acyl-carrier protein] → 12-methyl-3-oxo-tridecanoyl-ACP + acyl carrier protein + Carbon dioxide in the cytosol. 10-methyl-undecanoyl-ACPmalonyl-[acyl-carrier-protein] C-acyltransferase (decarboxylating) (EC 2.3.1.41), encoded by BCERE0012_RS05770 and BCERE0012_RS05775.
- 12-methyl-3-oxo-tridecanoyl-ACP + proton + Nicotinamide adenine dinucleotide phosphate - reduced ⇌ 12-methyl-3-hydroxy-tridecanoyl-ACP + Nicotinamide adenine dinucleotide phosphate in the cytosol. 12-methyl-3-oxo-tridecanoyl-ACPNADP+ oxidoreductase (EC 1.1.1.100), encoded by BCERE0012_RS22140 or BCERE0012_RS18275 or BCERE0012_RS16840 or BCERE0012_RS19125 or BCERE0012_RS09335.
- 12-methyl-trans-tridec-2-enoyl-ACP + proton + Nicotinamide adenine dinucleotide - reduced → 12-methyl-tridecanoyl-ACP + Nicotinamide adenine dinucleotide in the cytosol. 12-methyl-trans-tridec-2-enoyl-ACPNAD+ oxidoreductase (A-specific) (EC 1.3.1.9), encoded by BCERE0012_RS05840.
- 12-methyl-tridecanoyl-ACP + proton + Malonyl-[acyl-carrier protein] → 14-methyl-3-oxo-pentadecanoyl-ACP + acyl carrier protein + Carbon dioxide in the cytosol. 12-methyl-tridecanoyl-ACPmalonyl-[acyl-carrier-protein] C-acyltransferase (decarboxylating) (EC 2.3.1.41), encoded by BCERE0012_RS05770 and BCERE0012_RS05775.
- 14-methyl-3-oxo-pentadecanoyl-ACP + proton + Nicotinamide adenine dinucleotide phosphate - reduced ⇌ 14-methyl-3-hydroxy-pentadecanoyl-ACP + Nicotinamide adenine dinucleotide phosphate in the cytosol. 14-methyl-3-oxo-pentadecanoyl-ACPNADP+ oxidoreductase (EC 1.1.1.100), encoded by BCERE0012_RS09335 or BCERE0012_RS19125 or BCERE0012_RS16840 or BCERE0012_RS18275 or BCERE0012_RS22140.
- 14-methyl-trans-pentadec-2-enoyl-ACP + proton + Nicotinamide adenine dinucleotide - reduced → 14-methyl-pentadecanoyl-ACP + Nicotinamide adenine dinucleotide in the cytosol. 14-methyl-trans-pentadec-2-enoyl-ACPNAD+ oxidoreductase (A-specific) (EC 1.3.1.9), encoded by BCERE0012_RS05840.
- 4-methyl-trans-pent-2-enoyl-ACP + proton + Nicotinamide adenine dinucleotide - reduced → 4-methyl-pentanoyl-ACP + Nicotinamide adenine dinucleotide in the cytosol. 4-methyl-trans-pent-2-enoyl-ACPNAD+ oxidoreductase (A-specific) (EC 1.3.1.9), encoded by BCERE0012_RS05840.
- 4-methyl-pentanoyl-ACP + proton + Malonyl-[acyl-carrier protein] → 6-methyl-3-oxo-heptanoyl-ACP + acyl carrier protein + Carbon dioxide in the cytosol. 4-methyl-pentanoyl-ACPmalonyl-[acyl-carrier-protein] C-acyltransferase (decarboxylating) (EC 2.3.1.41), encoded by BCERE0012_RS05770 and BCERE0012_RS05775.
- 6-methyl-3-oxo-heptanoyl-ACP + proton + Nicotinamide adenine dinucleotide phosphate - reduced ⇌ 6-methyl-3-hydroxy-heptanoyl-ACP + Nicotinamide adenine dinucleotide phosphate in the cytosol. 6-methyl-3-oxo-heptanoyl-ACPNADP+ oxidoreductase (EC 1.1.1.100), encoded by BCERE0012_RS16840 or BCERE0012_RS19125 or BCERE0012_RS09335 or BCERE0012_RS18275 or BCERE0012_RS22140.
- 6-methyl-trans-hept-2-enoyl-ACP + proton + Nicotinamide adenine dinucleotide - reduced → 6-methyl-heptanoyl-ACP + Nicotinamide adenine dinucleotide in the cytosol. 6-methyl-trans-hept-2-enoyl-ACPNAD+ oxidoreductase (A-specific) (EC 1.3.1.9), encoded by BCERE0012_RS05840.
- 6-methyl-heptanoyl-ACP + proton + Malonyl-[acyl-carrier protein] → 8-methyl-3-oxo-nonanoyl-ACP + acyl carrier protein + Carbon dioxide in the cytosol. 6-methyl-heptanoyl-ACPmalonyl-[acyl-carrier-protein] C-acyltransferase (decarboxylating) (EC 2.3.1.41), encoded by BCERE0012_RS05770 and BCERE0012_RS05775.
- 8-methyl-3-oxo-nonanoyl-ACP + proton + Nicotinamide adenine dinucleotide phosphate - reduced ⇌ 8-methyl-3-hydroxy-nonanoyl-ACP + Nicotinamide adenine dinucleotide phosphate in the cytosol. 8-methyl-3-oxo-nonanoyl-ACPNADP+ oxidoreductase (EC 1.1.1.100), encoded by BCERE0012_RS22140 or BCERE0012_RS18275 or BCERE0012_RS19125 or BCERE0012_RS16840 or BCERE0012_RS09335.
- 8-methyl-trans-non-2-enoyl-ACP + proton + Nicotinamide adenine dinucleotide - reduced → 8-methyl-nonanoyl-ACP + Nicotinamide adenine dinucleotide in the cytosol. 8-methyl-trans-non-2-enoyl-ACPNAD+ oxidoreductase (A-specific) (EC 1.3.1.9), encoded by BCERE0012_RS05840.
- 8-methyl-nonanoyl-ACP + proton + Malonyl-[acyl-carrier protein] → 10-methyl-3-oxo-undecanoyl-ACP + acyl carrier protein + Carbon dioxide in the cytosol. 8-methyl-nonanoyl-ACPmalonyl-[acyl-carrier-protein] C-acyltransferase (decarboxylating) (EC 2.3.1.41), encoded by BCERE0012_RS05775 and BCERE0012_RS05770.
- 10-methyl-3-oxo-undecanoyl-ACP + proton + Nicotinamide adenine dinucleotide phosphate - reduced ⇌ 10-methyl-3-hydroxy-undecanoyl-ACP + Nicotinamide adenine dinucleotide phosphate in the cytosol. 10-methyl-3-oxo-undecanoyl-ACPNADP+ oxidoreductase (EC 1.1.1.100), encoded by BCERE0012_RS22140 or BCERE0012_RS18275 or BCERE0012_RS19125 or BCERE0012_RS16840 or BCERE0012_RS09335.